# Butanoate metabolism - Helicobacter pylori oki422
KEGG pathway hpyf00650
Organism: Helicobacter pylori oki422 (Prokaryotes > Bacteria > Campylobacterota > Helicobacter)
Derived from the reference map by orthology, which does not show that the pathway is active here.
Class: Metabolism > Carbohydrate metabolism

[Reactions]
- Acetyl-CoA <=> Acetoacetyl-CoA. 2 Acetyl-CoA <=> CoA + Acetoacetyl-CoA (R00238, EC 2.3.1.9). Catalysed by acetyl-CoA C-acetyltransferase: HPOKI422_03580.
- Acetoacetate <=> Acetoacetyl-CoA. Succinyl-CoA + Acetoacetate <=> Succinate + Acetoacetyl-CoA (R00410, EC 2.8.3.5). Catalysed by 3-oxoacid CoA-transferase subunit A: HPOKI422_03575; 3-oxoacid CoA-transferase subunit B: HPOKI422_03570.
- Succinate <=> Fumarate. Quinone + Succinate <=> Hydroquinone + Fumarate (R02164, EC 1.3.5.1). Catalysed by succinate dehydrogenase flavoprotein subunit: HPOKI422_01250; succinate dehydrogenase iron-sulfur subunit: frdB (HPOKI422_01245); succinate dehydrogenase subunit C: HPOKI422_01255.
- Pyruvate => Acetyl-CoA. 2 Reduced ferredoxin + Acetyl-CoA + CO2 + 2 H+ <=> 2 Oxidized ferredoxin + Pyruvate + CoA (R01196, EC 1.2.7.1, 1.2.7.11). Catalysed by pyruvate ferredoxin oxidoreductase gamma subunit: porC (HPOKI422_05850); 2-oxoglutarate/2-oxoacid ferredoxin oxidoreductase subunit alpha: HPOKI422_04065; 2-oxoglutarate/2-oxoacid ferredoxin oxidoreductase subunit beta: HPOKI422_04060.
